Atrazine degradation in Lacticaseibacillus casei LOCK919
Subsystem of Lactobacillus casei LOCK919 (Tjmoutinho/Lactobacillus), a genome-scale metabolic model of Lacticaseibacillus casei LOCK919. It holds 4 reactions and 2 genes.
The model file names no subsystems; reactions are grouped by the subsystem or pathway that their identifiers have in BiGG, VMH, KEGG or MetaCyc, so a group may be only a fragment of its pathway.

- H2O + H+ + Cyromazine <=> NH3 + N-Cyclopropylammeline in the cytosol. rxn04779 (EC 3.5.4.-), encoded by 1318635_._3_._peg_._1614.
- H2O + H+ + N-Cyclopropylammeline <=> NH3 + N-Cyclopropylammelide in the cytosol. rxn04780 (EC 3.5.4.-), encoded by 1318635_._3_._peg_._1614.
- H2O + H+ + N-Cyclopropylammelide <=> Cyanuric acid + Cyclopropylamine in the cytosol. rxn04781 (EC 3.5.4.-), encoded by 1318635_._3_._peg_._1614.
- H2O + Biuret <=> NH3 + Allophanate in the cytosol. biuret amidohydrolase (EC 3.5.1.84), encoded by 1318635_._3_._peg_._1443.

Genes: 1318635_._3_._peg_._1614, 1318635_._3_._peg_._1443